pfal_GII (Chenmengpin/computational-biology): genome-scale metabolic model of Plasmodium falciparum 3D7
File pfal_GII.xml in the GitHub repository Chenmengpin/computational-biology.

The model has 899 reactions, 798 metabolites and 387 genes. Metabolites by compartment: cytosol 475, extracellular 107, mitochondria 73, apicoplast 63, Golgi 45, endoplasmic reticulum 26, lysosome 9.

Subsystems (reactions, genes):
- Transport: 222, 49
- Exchange: 134, 1
- Phosphatidylethanolamine and phosphatidylserine metabolism: 113, 35
- Phospholipid Biosynthesis: 96, 39
- Utilization of phospholipids: 93, 45
- Purine and Pyrimidine Biosynthesis: 57, 36
- Purine metabolism: 47, 30
- Phosphatidylcholine metabolism: 42, 11
- Sphingomyelin and ceramide metabolism: 38, 23
- Pyrimidine metabolism: 36, 21
- Phospholipid Metabolism: 35, 16
- Redox Metabolism: 34, 29
- Fatty acid synthesis: 26, 27
- Sphingolipid Metabolism: 23, 5
- Amino Acid Metabolism: 22, 20
- Inositol Metabolism: 22, 12
- Dolichol metabolism: 22, 6
- Glycolysis: 21, 18
- Methionine and Polyamine metabolism: 19, 10
- Inositol metabolism: 17, 6
- Demand: 16, 0
- Fatty acids elongation: 15, 19
- Glycosylphosphatidylinositol (GPI)-anchor biosynthesis: 14, 9
- Folate Biosynthesis: 14, 8
- Pyridoxal phosphate (Vitamin B6) metabolism: 13, 13
- Porphyrin Metabolism: 12, 26
- Terpenoid backbone biosynthesis: 11, 3
- Ubiquinone Biosynthesis: 10, 7
- Miscellaneous: 9, 3
- Fatty acid synthesis in the apicoplast: 9, 1
- Menaquinone Biosynthesis: 9, 0
- Pentose Phosphate Pathway: 9, 7
- Glycerolipid metabolism: 9, 4
- Aminosugar Metabolism: 8, 5
- Glutamate metabolism: 8, 6
- Isoprenoid Biosynthesis: 8, 7
- Chorismate Biosynthesis: 8, 2
- Mitochondrial electron flow: 8, 19
- Pyruvate metabolism: 7, 5
- Arginine and proline metabolism: 7, 3
- Polyphosphate Metabolism: 6, 3
- Nitrogen metabolism: 6, 5
- Thiamine Biosynthesis: 6, 10
- Nicotinate and Nicotinamide metabolism: 6, 5
- Fatty Acid Biosynthesis: 5, 6
- Catabolism of polyphosphates: 5, 5
- Pantothenate and CoA Biosynthesis: 5, 7
- TCA Cycle: 5, 8
- Fructose and Mannose Metabolism: 5, 5
- Riboflavin Metabolism: 4, 5
- Triacylglycerol Synthesis: 4, 1
- Mannose and Fructose metabolism: 4, 1
- Inorganic Ion Transport and Metabolism: 4, 4
- Polyamine Metabolism: 3, 2
- Asparagine and Aspartate metabolism: 3, 3
- Oxidative Phosphorylation: 3, 15
- Aminosugars metabolism: 3, 4
- TCA cycle: 3, 3
- Biosynthesis of Fe-S proteins: 3, 5
- Glyoxalase metabolism: 3, 3
- Terpenoid metabolism: 3, 3
- Thiamine metabolism: 3, 5
- Lysine degradation: 3, 0
- Shikimate biosynthesis: 2, 1
- Biogenesis of cytochrome oxidase: 2, 9
- Lipoprotein: 2, 2
- Lipoic acid metabolism: 2, 2
- Carbohydrate Metabolism: 2, 2
- pterin metabolism: 2, 1
- Selenoamino acid metabolism: 2, 0
- Glycine and Serine metabolism: 1, 1
- Mitochondrial disulfide relay system: 1, 8
- Pentose Phosphate Cycle: 1, 1
- Glutathione Metabolism: 1, 1
- Alternate Carbon: 1, 1
- Porphyrin metabolism: 1, 2
- Hemoglobin digestion: 1, 1
- Lysine metabolism: 1, 2
- Pyridoxine Metabolism: 1, 2
- aminosugar metabolism: 1, 1
- Biotin metabolism: 1, 2
- Thiamine Metabolism: 1, 1
- Leucine, Isoleucine and Valine metabolism: 1, 4
- Purine Metabolism: 1, 1
- Propionate metabolism: 1, 1
- Protein synthesis: 1, 0
- Reactions with no subsystem: 1, 0

Biomass reaction biomass: 0.00463 N-(hexadecanoyl)-sphing-4-enine-1-phosphocholine [Golgi] + 1.4e-05 Triacylglycerol(18:0/18:1(9Z)/16:0)or1-palmitoyl-2-stearoyl-3-oleoyl-glycerol [cytosol] + 0.010863 phosphatidylcholine(plasmodium,C16:0,C18:0) [cytosol] + 0.010863 phosphatidylcholine(plasmodium,C16:0,C20:4) [cytosol] + 0.006549 phosphatidylethanolamine(plasmodium,C20:4,C20:4) [cytosol] + 0.0032 N-(octadecanoyl)-sphing-4-enine-1-phosphocholine [Golgi] + 0.003171 N-(tetracosanoyl)-sphing-4-enine-1-phosphocholine [Golgi] + 4e-05 1-hexadecanoyl-2,3-dioctadecanoyl-sn-glycerol [cytosol] + 1.4e-05 1,2-dioctadecanoyl-3-(9Z-octadecenoyl)-sn-glycerol [cytosol] + 3.2e-05 1-(9Z-octadecenoyl)-2,3-di-(9Z,12Z-octadecadienoyl)-sn-glycerol [cytosol] + 0.0001 pentaglutamylfolate(THF) [cytosol] + 0.209 L-Alanine [cytosol] + 0.194 L-Arginine [cytosol] + 0.287 L-Asparagine [cytosol] + 0.217 L-Aspartate [cytosol] + 32.369 ATP [cytosol] + 0.0001 CoenzymeA [cytosol] + 0.071 CTP [cytosol] + 0.073 L-Cysteine [cytosol] + 0.015 dATP [cytosol] + 0.011 dCTP [cytosol] + 0.011 dGTP [cytosol] + 0.015 dTTP [cytosol] + 0.0001 Flavinadeninedinucleotideoxidized [cytosol] + 0.0001 GDP-L-fucose [cytosol] + 0.0001 GDP-D-mannose [cytosol] + 0.13 L-Glutamine [cytosol] + 0.306 L-Glutamate [cytosol] + 0.262 Glycine [cytosol] + 0.0001 Reducedglutathione [cytosol] + 0.085 GTP [cytosol] + 32.369 H2O [cytosol] + 0.108 L-Histidine [cytosol] + 0.222 L-Isoleucine [cytosol] + 0.326 L-Leucine [cytosol] + 0.358 L-Lysine [cytosol] + 0.08 L-Methionine [cytosol] + 0.0001 Nicotinamideadeninedinucleotide [cytosol] + 0.0001 Nicotinamideadeninedinucleotidephosphate [cytosol] + 0.000572 phosphatidylinositol(plasmodium,C16:0,C16:0) [cytosol] + 0.000572 phosphatidylinositol(plasmodium,C16:0,C18:0) [cytosol] + 0.000572 phosphatidylinositol(plasmodium,C16:0,C18:1) [cytosol] + 0.000772 phosphatidylinositol(plasmodium,C18:0,C18:0) [cytosol] + 0.000772 phosphatidylinositol(plasmodium,C18:0,C18:1) [cytosol] + 0.001741 phosphatidylinositol(plasmodium,C18:1,C18:1) [cytosol] + 0.010863 phosphatidylcholine(plasmodium,C16:0,C16:0) [cytosol] + 0.010863 phosphatidylcholine(plasmodium,C16:0,C18:1) [cytosol] + 0.010863 phosphatidylcholine(plasmodium,C16:0,C18:2) [cytosol] + 0.017954 phosphatidylcholine(plasmodium,C18:1,C18:1) [cytosol] + 0.017954 phosphatidylcholine(plasmodium,C18:1,C18:2) [cytosol] + 0.015775 phosphatidylcholine(plasmodium,C18:2,C18:2) [cytosol] + 0.006724 phosphatidylethanolamine(plasmodium,C16:0,C16:0) [cytosol] + 0.006724 phosphatidylethanolamine(plasmodium,C16:0,C18:1) [cytosol] + 0.006724 phosphatidylethanolamine(plasmodium,C16:0,C18:2) [cytosol] + 0.007206 phosphatidylethanolamine(plasmodium,C18:1,C18:1) [cytosol] + 0.007206 phosphatidylethanolamine(plasmodium,C18:1,C18:2) [cytosol] + 0.008869 phosphatidylethanolamine(plasmodium,C18:2,C18:2) [cytosol] + 0.169 L-Phenylalanine [cytosol] + 0.0001 Protoheme [cytosol] + 0.143 L-Proline [cytosol] + 0.001543 phosphatidylserine(plasmodium,C18:0,C18:1) [cytosol] + 0.001543 phosphatidylserine(plasmodium,C18:0,C20:4) [cytosol] + 0.001231 phosphatidylserine(plasmodium,C18:1,C18:1) [cytosol] + 0.001231 phosphatidylserine(plasmodium,C18:1,C20:4) [cytosol] + 0.001451 phosphatidylserine(plasmodium,C20:4,C20:4) [cytosol] + 0.044 Putrescine [cytosol] + 0.0001 Pyridoxal5-phosphate [cytosol] + 0.32 L-Serine [cytosol] + 0.027 Spermidine [cytosol] + 0.0001 Thiaminediphosphate [cytosol] + 0.171 L-Threonine [cytosol] + 0.025 L-Tryptophan [cytosol] + 0.159 L-Tyrosine [cytosol] + 0.072 UTP [cytosol] + 0.208 L-Valine [cytosol] + 0.01 cardiolipin(plasmodium) [mitochondria] + 0.0001 lipoate(proteinbound) [mitochondria] + 0.0001 Ubiquinol-8 [mitochondria] + 0.133 mannosyl,phosphoethanolaminyl,trimannosyl-glucosaminyl-acylphosphatidylinositol(plasmodium,C18:0,C18:1,C16:0) [endoplasmic reticulum] => 32.369 ADP [cytosol] + 32.369 H+ [cytosol] + 32.369 Phosphate [cytosol]